One subsystem of LF_bin_27_pep (JianfengLiu1/Biohydrogen_GEMs_iMeta), a genome-scale metabolic model of an organism or community that the file does not name: 4 reactions and 2 genes.
The model file names no subsystems; reactions are grouped by the subsystem or pathway that their identifiers have in BiGG, VMH, KEGG or MetaCyc, so a group may be only a fragment of its pathway.

reaction | equation | compartment | EC | gene rule | PMID
Formimidoyltransferase cyclodeaminase | N-Formimidoyl-L-glutamate + 5,6,7,8-Tetrahydrofolate => 5-Formiminotetrahydrofolate + L-Glutamate | cytosol | 2.1.2.5, 4.3.1.4 | - | -
Histidase r | L-Histidine => Ammonium + Urocanate | cytosol | 4.3.1.3 | LF_bin_27_GM000320 | -
Urocanase | H2O + Urocanate => 4-Imidazolone-5-propanoate | cytosol | 4.2.1.49 | LF_bin_27_GM000621 | -
Phosphoribosylpyrophosphate synthetase | ATP + Alpha-D-Ribose 5-phosphate <=> AMP + H+ + 5-Phospho-alpha-D-ribose 1-diphosphate | cytosol | 2.7.6.1 | - | -

Genes: LF_bin_27_GM000320, LF_bin_27_GM000621

Subsystem: Histidine metabolism